# Cardiolipin Biosynthesis CL(14:0/18:1(11Z)/14:0/18:1(9Z)) (SMP0008406, PW009264)

Organism: Saccharomyces cerevisiae
Category: Metabolite Pathway / Metabolic

## Description
The biosynthesis of cardiolipin (CL) begins in the endoplasmic reticulum. Glycerone phosphate interacts with an NADPH resulting in the release of NADP and glycerol 3-phosphate. Glycerol 3-phosphate reacts with glycerol-3-phosphate O-acyltransferase resulting in the release of 1-acyl-sn-glycerol 3-phosphate (lysophosphatidic acid or LysoPA). The resulting compound reacts with an acyl-CoA via lysophosphatidate acyltransferase, resulting in the release of a phosphatidic acid (PA or 1,2-diacyl-sn-glycerol 3-phosphate). Phosphatidic acid is transported to the mitochondrial outer membrane. Once in, it gets transported into the mitochondrial inner membrane. The phosphatidic acid reacts with cytidine triphosphate through a phosphatidate cytidyltransferase resulting in the release of a CDP-diacylglycerol (CDP-DG). The resulting compound reacts with a glycerol 3-phosphate through a CDP-diacylglycerol-glycerol-3-phosphate 3-phosphatidyltransferase resulting in the release of cytidine monophosphate and phosphatidylglycerophosphate (PGP). PGP reacts with phosphatidylglycerophosphatase GEP4 resulting in the release of phosphatidylglycerol (PG). PG reacts with a CDP-DG through a cardiolipin synthase resulting in the release of CL and cytidine monophosphate. Cardiolipin remodelling begins with the removal of an acyl chain to form 1-monolysocardiolipin (1-MLCL) via the lipase Cld1p. This is followed by the enzyme Taz1p transferring an acyl chain from a phospholipid (e.g. phosphatidylcholine) to reform cardiolipin.

## Proteins
Glycerol-3-phosphate O-acyltransferase 2 (GPT2, P36148); Glycerol-3-phosphate O-acyltransferase 1 (SCT1, P32784); acyl-CoA:lyso-phospholipid acyltransferase (ALE1, Q08548); Probable 1-acyl-sn-glycerol-3-phosphate acyltransferase (SLC1, P33333); Lipase 4 (TGL4, P36165); Lysophosphatidic acid:oleoyl-CoA acyltransferase 1 (LOA1, Q06508); Lipase 5 (TGL5, Q12043); CDP-diacylglycerol--glycerol-3-phosphate 3-phosphatidyltransferase (PGS1, P25578); Phosphatidate cytidylyltransferase, mitochondrial (TAM41, P53230); Phosphatidylglycerophosphatase GEP4, mitochondrial (GEP4, P38812); Protein UPS1, mitochondrial (UPS1, Q05776); Mitochondrial distribution and morphology protein 34 (MDM34, P53083); Phosphatidate cytidylyltransferase (CDS1, P38221); Mitochondrial distribution and morphology protein 35 (MDM35, O60200); Maintenance of mitochondrial morphology protein 1 (MMM1, P41800); Mitochondrial distribution and morphology protein 10 (MDM10, P18409); Mitochondrial distribution and morphology protein 12 (MDM12, Q92328); Cardiolipin synthase (CMP-forming) (CRD1, Q07560); lipase Cldp1 (CENPK1137D_3078, N1P9W4); transacylase Taz1p (CENPK1137D_1833, N1NWI7)

## Metabolites
(2E)-Hexadecenoyl-CoA; 1-MLCL(0:0/16:0/16:0/16:0); 1-palmitoylglycerol 3-phosphate; 2-MLCL(16:0/16:0/16:0/0:0); CDP-DG(14:0/18:1(11Z)); CDP-DG(14:0/18:1(9Z)); CL(14:0/18:1(11Z)/14:0/18:1(9Z)); Coenzyme A; Cytidine monophosphate; Cytidine triphosphate; Glycerol 3-phosphate; Glycerone phosphate; Hydrogen Ion; NADP; NADPH; PA(14:0/18:1(11Z)); PG(14:0/18:1(11Z)); PGP(14:0/18:1(11Z)); Palmityl-CoA; Phosphate; Pyrophosphate; Water

## Steps
1. Hydrogen Ion + Glycerone phosphate + NADPH => NADP + Glycerol 3-phosphate
2. (2E)-Hexadecenoyl-CoA + Glycerol 3-phosphate => Coenzyme A + 1-palmitoylglycerol 3-phosphate; catalysed by Glycerol-3-phosphate O-acyltransferase (GPT2, SCT1)
3. Palmityl-CoA + 1-palmitoylglycerol 3-phosphate => Coenzyme A + PA(14:0/18:1(11Z)); catalysed by oleoyl-CoA: lysophosphatidate acyltransferase (LOA1, ALE1, TGL4, SLC1, TGL5)
4. Transport: PA(14:0/18:1(11Z)) [Mitochondrial Outer Membrane] => PA(14:0/18:1(11Z)) [Inner Membrane]; transporter: Ups1/Mdm35p heterodimer (UPS1, MDM35)
5. Transport: PA(14:0/18:1(11Z)) [Endoplasmic Reticulum] => PA(14:0/18:1(11Z)) [Mitochondrial Outer Membrane]; transporter: ERMES COMPLEX (MMM1, MDM12, MDM10, MDM34)
6. Cytidine triphosphate + Hydrogen Ion + PA(14:0/18:1(11Z)) => CDP-DG(14:0/18:1(11Z)) + Pyrophosphate; catalysed by Phosphatidate cytidylyltransferase (CDS1, TAM41); EC 2.7.7.41
7. CDP-DG(14:0/18:1(11Z)) + Glycerol 3-phosphate => Cytidine monophosphate + Hydrogen Ion + PGP(14:0/18:1(11Z)); catalysed by CDP-diacylglycerol--glycerol-3-phosphate 3-phosphatidyltransferase (PGS1); EC 2.7.8.5
8. Water + PGP(14:0/18:1(11Z)) => Phosphate + PG(14:0/18:1(11Z)); catalysed by Phosphatidylglycerophosphatase GEP4, mitochondrial (GEP4); EC 3.1.3.27
9. CDP-DG(14:0/18:1(9Z)) + PG(14:0/18:1(11Z)) => Cytidine monophosphate + CL(14:0/18:1(11Z)/14:0/18:1(9Z)) + Hydrogen Ion; catalysed by Cardiolipin synthase (CMP-forming) (CRD1); EC 2.7.8.41
10. CL(14:0/18:1(11Z)/14:0/18:1(9Z)) => CL(14:0/18:1(11Z)/14:0/18:1(9Z)) (the change is not specified)
11. CL(14:0/18:1(11Z)/14:0/18:1(9Z)) => 1-MLCL(0:0/16:0/16:0/16:0); catalysed by lipase Cldp1 (CENPK1137D_3078)
12. 1-MLCL(0:0/16:0/16:0/16:0) => 2-MLCL(16:0/16:0/16:0/0:0)
13. 2-MLCL(16:0/16:0/16:0/0:0) => 2-MLCL(16:0/16:0/16:0/0:0) (the change is not specified)
14. 2-MLCL(16:0/16:0/16:0/0:0) => CL(14:0/18:1(11Z)/14:0/18:1(9Z)); catalysed by transacylase Taz1p (CENPK1137D_1833)

## References
PMID 8196651, PMID 7961476, PMID 15210723, PMID 7476212, PMID 8789261, PMID 9169874, PMID 11544256, PMID 8196765, PMID 24374639, PMID 7608137, PMID 1332308, PMID 8972579, PMID 8203164